Fructose and mannose metabolism in Saccharomyces cerevisiae S288C
Subsystem of Model Exported from COBRA Toolbox (hongzhonglu/yeast_GEM_multi_omics_analysis), a genome-scale metabolic model of Saccharomyces cerevisiae S288C. It holds 6 reactions and 7 genes.

1. mannose-1-phosphate guanylyltransferase (r_0722)
   D-mannose 1-phosphate + GTP + H+ => diphosphate + GDP-alpha-D-mannose  (cytoplasm)
   Genes: PSA1 [YDL055C]

2. phosphomannomutase (r_0902)
   D-mannose 1-phosphate <=> D-mannose 6-phosphate  (cytoplasm)
   Genes: SEC53 [YFL045C]

3. mannose-6-phosphate isomerase (r_0723)
   D-mannose 6-phosphate <=> D-fructose 6-phosphate  (cytoplasm)
   Genes: PMI40 [YER003C]
   Note: alternative MetaNetX ID MNXR124423 (PR #220)

4. 6-phosphofructo-2-kinase (r_0090)
   ATP + D-fructose 6-phosphate => ADP + beta-D-fructose 2,6-bisphosphate + H+  (cytoplasm)
   Genes: PFK26 [YIL107C] or PFK27 [YOL136C]

5. fructose-1-phosphate kinase (r_1797)
   ATP + D-fructose 1-phosphate => ADP + D-fructose 1,6-bisphosphate + H+  (cytoplasm)

6. D-Mannitol:NAD+ 2-oxidoreductase (r_4183)
   NAD + Mannitol <=> D-fructose + H+ + NADH  (cytoplasm)
   Genes: DSF1 [YEL070W] or MAN2 [YNR073C]
   Note: added after new annotation (PR #142)

Genes: PFK26, PFK27, PSA1, PMI40, SEC53, DSF1, MAN2